One subsystem of GCA_000742135.1 (dienerlab/2026_strain_course), a genome-scale metabolic model of an organism or community that the file does not name: 34 reactions and 4 genes.

1. sn-Glycerol-3-phosphate:NAD+ 2-oxidoreductase, EC 1.1.1.94
   H+ + NADH + Glycerone-phosphate -> NAD + Glycerol-3-phosphate  (cytosol)
   Genes: KN046818_1_4454
   KEGG R00842; MetaNetX MNXR99876

2. sn-Glycerol-3-phosphate:NADP+ 2-oxidoreductase, EC 1.1.1.94
   H+ + NADPH + Glycerone-phosphate -> NADP + Glycerol-3-phosphate  (cytosol)
   Genes: KN046818_1_4454
   KEGG R00844; MetaNetX MNXR99877

3. Acyl-CoA:2-acyl-sn-glycerol-3-phosphate O-acyltransferase, EC 2.3.1.51
   Acyl-CoA + 2-Acyl-sn-glycerol 3-phosphate -> H+ + CoA + 1,2-diacyl-sn-glycerol 3-phosphate  (cytosol)
   Genes: KN046818_1_3123 or KN046818_1_4661
   KEGG R02242; MetaNetX MNXR107401

4. CTP:phosphatidate cytidyltransferase, EC 2.7.7.41
   CTP + 1,2-diacyl-sn-glycerol 3-phosphate <-> PPi + H+ + CDP-diacylglycerol  (cytosol)
   Genes: KN046818_1_645
   KEGG R01799; MetaNetX MNXR107177

5. 1-tetradecanoyl-sn-glycerol 3-phosphate O-acyltransferase (n-C12:0), EC 2.3.1.51
   H+ + Dodecanoyl-ACP + 1-dodecanoyl-sn-glycerol 3-phosphate -> ACP + 1,2-didodecanoyl-sn-glycerol 3-phosphate  (cytosol)
   Genes: KN046818_1_3123 or KN046818_1_4661

6. 1-tetradecanoyl-sn-glycerol 3-phosphate O-acyltransferase (n-C14:0), EC 2.3.1.51
   H+ + Myristoyl-ACP + 1-tetradecanoyl-sn-glycerol 3-phosphate <-> ACP + 1,2-ditetradecanoyl-sn-glycerol 3-phosphate  (cytosol)
   Genes: KN046818_1_3123 or KN046818_1_4661
   MetaNetX MNXR120588

7. CDP-diacylglycerol synthetase (n-C14:0), EC 2.7.7.41
   CTP + 1,2-ditetradecanoyl-sn-glycerol 3-phosphate -> PPi + H+ + CDP-1,2-ditetradecanoylglycerol  (cytosol)
   Genes: KN046818_1_645

8. CDP-diacylglycerol synthetase (n-C12:0), EC 2.7.7.41
   CTP + 1,2-didodecanoyl-sn-glycerol 3-phosphate -> PPi + H+ + CDP-1,2-didodecanoylglycerol  (cytosol)
   Genes: KN046818_1_645

9. 1-tetradec-7-enoyl-sn-glycerol 3-phosphate O-acyltransferase (n-C14:1), EC 2.3.1.51
   Tetradecenoyl-ACP + 1-tetradec-7-enoyl-sn-glycerol 3-phosphate -> ACP + 1,2-ditetradec-7-enoyl-sn-glycerol 3-phosphate  (cytosol)
   Genes: KN046818_1_3123 or KN046818_1_4661

10. CDP-diacylglycerol synthetase (n-C14:1), EC 2.7.7.41
   CTP + 1,2-ditetradec-7-enoyl-sn-glycerol 3-phosphate -> PPi + H+ + CDP-1,2-ditetradec-7-enoylglycerol  (cytosol)
   Genes: KN046818_1_645

11. 1-hexadecanoyl-sn-glycerol 3-phosphate O-acyltransferase (n-C16:0), EC 2.3.1.51
   Palmitoyl-ACP + 1-hexadecanoyl-sn-glycerol 3-phosphate -> ACP + 1,2-dihexadecanoyl-sn-glycerol 3-phosphate  (cytosol)
   Genes: KN046818_1_3123 or KN046818_1_4661

12. CDP-diacylglycerol synthetase (n-C16:0), EC 2.7.7.41
   CTP + 1,2-dihexadecanoyl-sn-glycerol 3-phosphate -> PPi + H+ + CDP-1,2-dihexadecanoylglycerol  (cytosol)
   Genes: KN046818_1_645

13. 1-hexadec-7-enoyl-sn-glycerol 3-phosphate O-acyltransferase (n-C16:1), EC 2.3.1.51
   Hexadecenoyl-ACP + 1-hexadec-9-enoyl-sn-glycerol 3-phosphate -> ACP + 1,2-dihexadec-9-enoyl-sn-glycerol 3-phosphate  (cytosol)
   Genes: KN046818_1_3123 or KN046818_1_4661

14. CDP-diacylglycerol synthetase (n-C16:1), EC 2.7.7.41
   CTP + 1,2-dihexadec-9-enoyl-sn-glycerol 3-phosphate -> PPi + H+ + CDP-1,2-dihexadec-9-enoylglycerol  (cytosol)
   Genes: KN046818_1_645

15. 1-octadecanoyl-sn-glycerol 3-phosphate O-acyltransferase (n-C18:0), EC 2.3.1.51
   H+ + Octadecanoyl-ACP + 1-octadecanoyl-sn-glycerol 3-phosphate -> ACP + 1,2-dioctadecanoyl-sn-glycerol 3-phosphate  (cytosol)
   Genes: KN046818_1_3123 or KN046818_1_4661

16. CDP-diacylglycerol synthetase (n-C18:0), EC 2.7.7.41
   CTP + 1,2-dioctadecanoyl-sn-glycerol 3-phosphate -> PPi + H+ + CDP-1,2-dioctadecanoylglycerol  (cytosol)
   Genes: KN046818_1_645

17. 1-octadec-7-enoyl-sn-glycerol 3-phosphate O-acyltransferase (n-C18:1), EC 2.3.1.51
   Octadecenoyl-ACP + 1-octadec-11-enoyl-sn-glycerol 3-phosphate -> ACP + 1,2-dioctadec-11-enoyl-sn-glycerol 3-phosphate  (cytosol)
   Genes: KN046818_1_3123 or KN046818_1_4661

18. CDP-diacylglycerol synthetase (n-C18:1), EC 2.7.7.41
   CTP + 1,2-dioctadec-11-enoyl-sn-glycerol 3-phosphate -> PPi + H+ + CDP-1,2-dioctadec-11-enoylglycerol  (cytosol)
   Genes: KN046818_1_645

19. palmitoyl-1-acylglycerol-3-phosphate O-acyltransferase, EC 2.3.1.51
   Palmitoyl-CoA + 1-hexadecanoyl-sn-glycerol 3-phosphate -> CoA + 1,2-dihexadecanoyl-sn-glycerol 3-phosphate  (cytosol)
   Genes: KN046818_1_3123 or KN046818_1_4661

20. myristoyl-1-acylglycerol-3-phosphate O-acyltransferase, EC 2.3.1.51
   H+ + Myristoyl-CoA + 1-tetradecanoyl-sn-glycerol 3-phosphate -> CoA + 1,2-ditetradecanoyl-sn-glycerol 3-phosphate  (cytosol)
   Genes: KN046818_1_3123 or KN046818_1_4661
   MetaNetX MNXR120587

21. stearoyl-1-acylglycerol-3-phosphate O-acyltransferase, EC 2.3.1.51
   H+ + strcoa + 1-octadecanoyl-sn-glycerol 3-phosphate -> CoA + 1,2-dioctadecanoyl-sn-glycerol 3-phosphate  (cytosol)
   Genes: KN046818_1_3123 or KN046818_1_4661

22. isoheptadecanoyl-1-acylglycerol-3-phosphate O-acyltransferase, EC 2.3.1.51
   fa11coa + 1-isoheptadecanoyl-sn-glycerol 3-phosphate -> H+ + CoA + 1,2-diisoheptadecanoyl-sn-glycerol 3-phosphate  (cytosol)
   Genes: KN046818_1_3123 or KN046818_1_4661

23. isoheptadecanoyl-phosphatidate cytidylyltransferase, EC 2.7.7.41
   CTP + 1,2-diisoheptadecanoyl-sn-glycerol 3-phosphate <-> PPi + H+ + CDP-1,2-diisoheptadecanoylglycerol  (cytosol)
   Genes: KN046818_1_645

24. anteisoheptadecanoyl-1-acylglycerol-3-phosphate O-acyltransferase, EC 2.3.1.51
   fa12coa + 1-anteisoheptadecanoyl-sn-glycerol 3-phosphate -> H+ + CoA + 1,2-dianteisoheptadecanoyl-sn-glycerol 3-phosphate  (cytosol)
   Genes: KN046818_1_3123 or KN046818_1_4661

25. anteisoheptadecanoyl-phosphatidate cytidylyltransferase, EC 2.7.7.41
   CTP + 1,2-dianteisoheptadecanoyl-sn-glycerol 3-phosphate <-> PPi + H+ + CDP-1,2-dianteisoheptadecanoylglycerol  (cytosol)
   Genes: KN046818_1_645

26. isotetradecanoyl-1-acylglycerol-3-phosphate O-acyltransferase, EC 2.3.1.51
   fa1coa + 1-isotetradecanoyl-sn-glycerol 3-phosphate -> H+ + CoA + 1,2-diisotetradecanoyl-sn-glycerol 3-phosphate  (cytosol)
   Genes: KN046818_1_3123 or KN046818_1_4661

27. isotetradecanoyl-phosphatidate cytidylyltransferase, EC 2.7.7.41
   CTP + 1,2-diisotetradecanoyl-sn-glycerol 3-phosphate <-> PPi + H+ + CDP-1,2-diisotetradecanoylglycerol  (cytosol)
   Genes: KN046818_1_645

28. isopentadecanoyl-1-acylglycerol-3-phosphate O-acyltransferase, EC 2.3.1.51
   fa3coa + 1-isopentadecanoyl-sn-glycerol 3-phosphate -> H+ + CoA + 1,2-diisopentadecanoyl-sn-glycerol 3-phosphate  (cytosol)
   Genes: KN046818_1_3123 or KN046818_1_4661

29. isopentadecanoyl-phosphatidate cytidylyltransferase, EC 2.7.7.41
   CTP + 1,2-diisopentadecanoyl-sn-glycerol 3-phosphate <-> PPi + H+ + CDP-1,2-diisopentadecanoylglycerol  (cytosol)
   Genes: KN046818_1_645

30. anteisopentadecanoyl-1-acylglycerol-3-phosphate O-acyltransferase, EC 2.3.1.51
   fa4coa + 1-anteisopentadecanoyl-sn-glycerol 3-phosphate -> H+ + CoA + 1,2-dianteisopentadecanoyl-sn-glycerol 3-phosphate  (cytosol)
   Genes: KN046818_1_3123 or KN046818_1_4661

31. anteisopentadecanoyl-phosphatidate cytidylyltransferase, EC 2.7.7.41
   CTP + 1,2-dianteisopentadecanoyl-sn-glycerol 3-phosphate <-> PPi + H+ + CDP-1,2-dianteisopentadecanoylglycerol  (cytosol)
   Genes: KN046818_1_645

32. isohexadecanoyl-1-acylglycerol-3-phosphate O-acyltransferase, EC 2.3.1.51
   fa6coa + 1-isohexadecanoyl-sn-glycerol 3-phosphate -> H+ + CoA + 1,2-diisohexadecanoyl-sn-glycerol 3-phosphate  (cytosol)
   Genes: KN046818_1_3123 or KN046818_1_4661

33. isohexadecanoyl-phosphatidate cytidylyltransferase, EC 2.7.7.41
   CTP + 1,2-diisohexadecanoyl-sn-glycerol 3-phosphate <-> PPi + H+ + CDP-1,2-diisohexadecanoylglycerol  (cytosol)
   Genes: KN046818_1_645

34. CDP-2-O-(3'-hydroxy)geranyl-3-O-geranyl-sn-glycerol synthase, EC 2.7.7.41
   CTP + 2-O-(3’-hydroxy)geranyl-3-O-geranyl-sn-glycerol -> PPi + CDP-2-O-(3’-hydroxy)geranyl-3-O-geranyl-sn-glycerol  (cytosol)
   Genes: KN046818_1_645

Subsystem: CDP-diacylglycerol biosynthesis III